# Microbial metabolism in diverse environments - Rhizobium sp. ACO-34A
KEGG pathway rhia01120
Organism: Rhizobium sp. ACO-34A (Prokaryotes > Bacteria > Alphaproteobacteria > Rhizobium)
Derived from the reference map by orthology, which does not show that the pathway is active here.
Only part of this genome's gene assignments is listed here.
Class: Pathway map

[Reactions]
* Propanoyl-CoA <=> (S)-Methylmalonyl-CoA. ATP + Propanoyl-CoA + HCO3- <=> ADP + Orthophosphate + (S)-Methylmalonyl-CoA (R01859, EC 6.4.1.3). Catalysed by propionyl-CoA carboxylase beta subunit: ACO34A_17985.
* Acetoacetyl-CoA <=> Acetyl-CoA. 2 Acetyl-CoA <=> CoA + Acetoacetyl-CoA (R00238, EC 2.3.1.9). Catalysed by acetyl-CoA C-acetyltransferase: ACO34A_29325.
* Isocitrate <=> cis-Aconitate. Isocitrate <=> cis-Aconitate + H2O (R01900, EC 4.2.1.3). Catalysed by aconitate hydratase 2 / 2-methylisocitrate dehydratase: ACO34A_23180.
* cis-Aconitate <=> Citrate. Citrate <=> cis-Aconitate + H2O (R01325, EC 4.2.1.3). Catalysed by aconitate hydratase 2 / 2-methylisocitrate dehydratase: ACO34A_23180.
* 2-Oxoglutarate <=> L-Glutamate. L-Glutamate + NADP+ + H2O <=> 2-Oxoglutarate + Ammonia + NADPH + H+ (R00248, EC 1.4.1.13). Catalysed by glutamate synthase (NADPH) small chain: gltD (ACO34A_16790).
* CO2 + D-Ribulose 1,5-bisphosphate <=> 3-Phospho-D-glycerate. D-Ribulose 1,5-bisphosphate + CO2 + H2O <=> 2 3-Phospho-D-glycerate (R00024, EC 4.1.1.39). Catalysed by ribulose-bisphosphate carboxylase large chain: rbcL (ACO34A_18255).
* Glutarate <=> Glutaryl-CoA. Glutarate + Succinyl-CoA <=> Glutaryl-CoA + Succinate (R13035, EC 2.8.3.-). Catalysed by glutaryl-CoA transferase: ACO34A_13900.
* Glycine <=> L-Serine. 5,10-Methylenetetrahydrofolate + Glycine + H2O <=> Tetrahydrofolate + L-Serine (R00945, EC 2.1.2.1). Catalysed by glycine hydroxymethyltransferase: glyA (ACO34A_08735), glyA (ACO34A_27905).
* Acetate <=> Acetyl phosphate. ATP + Acetate <=> ADP + Acetyl phosphate (R00315, EC 2.7.2.1). Catalysed by acetate kinase: ACO34A_17580.
* Trimethylamine <=> 2-(Methylthio)ethanesulfonate. Trimethylamine + Coenzyme M <=> 2-(Methylthio)ethanesulfonate + Dimethylamine (R09124, EC 2.1.1.250). Catalysed by trimethylamine---corrinoid protein Co-methyltransferase: ACO34A_11605.
* 2-Dehydro-3-deoxy-6-phospho-D-gluconate <=> Pyruvate + D-Glyceraldehyde 3-phosphate. 2-Dehydro-3-deoxy-6-phospho-D-gluconate <=> D-Glyceraldehyde 3-phosphate + Pyruvate (R05605, EC 4.1.2.14). Catalysed by 2-dehydro-3-deoxyphosphogluconate aldolase / (4S)-4-hydroxy-2-oxoglutarate aldolase: ACO34A_17165.
* Oxaloacetate <=> Phosphoenolpyruvate. ATP + Oxaloacetate <=> ADP + Phosphoenolpyruvate + CO2 (R00341, EC 4.1.1.49). Catalysed by phosphoenolpyruvate carboxykinase (ATP): ACO34A_00170.
* Catechol <=> cis,cis-Muconate. Catechol + Oxygen <=> cis,cis-Muconate (R00817, EC 1.13.11.1). Catalysed by catechol 1,2-dioxygenase: ACO34A_23380.
* 3-(Methylthio)propanoyl-CoA <=> 3-(Methylthio)acryloyl-CoA. 3-(Methylthio)propanoyl-CoA + Acceptor <=> 3-(Methylthio)acryloyl-CoA + Reduced acceptor (R11130, EC 1.3.99.41). Catalysed by 3-(methylsulfanyl)propanoyl-CoA dehydrogenase: ACO34A_05825.
* 4,5-Dihydroxyphthalate <=> 3,4-Dihydroxybenzoate. 4,5-Dihydroxyphthalate <=> 3,4-Dihydroxybenzoate + CO2 (R01635, EC 4.1.1.55). Catalysed by 4,5-dihydroxyphthalate decarboxylase: ACO34A_25485.
* Nitrite <=> Nitric oxide. Nitric oxide + H2O + Ferricytochrome c <=> Nitrite + Ferrocytochrome c + H+ (R00783, EC 1.7.2.1). Catalysed by nitrite reductase (NO-forming): ACO34A_20000.
* Nitrite <=> Nitric oxide. Nitric oxide + H2O + Oxidized azurin <=> Nitrite + Reduced azurin + H+ (R00785, EC 1.7.2.1). Catalysed by nitrite reductase (NO-forming): ACO34A_20000.
* Thiosulfate <=> Sulfate. Thiosulfate + 5 H2O + 8 Ferricytochrome c <=> 2 Sulfate + 8 Ferrocytochrome c + 10 H+ (R10151). Catalysed by sulfur-oxidizing protein SoxY: ACO34A_18390.
* (Z)-But-2-ene-1,2,3-tricarboxylate <=> (2S,3R)-3-Hydroxybutane-1,2,3-tricarboxylate. (2S,3R)-3-Hydroxybutane-1,2,3-tricarboxylate <=> (Z)-But-2-ene-1,2,3-tricarboxylate + H2O (R04425, EC 4.2.1.99). Catalysed by aconitate hydratase 2 / 2-methylisocitrate dehydratase: ACO34A_23180.
* Glycolaldehyde <=> Glycolate. Glycolaldehyde + NAD+ + H2O <=> Glycolate + NADH + H+ (R01333, EC 1.2.1.21). Catalysed by lactaldehyde dehydrogenase / glycolaldehyde dehydrogenase: ACO34A_21090.
* (S)-Malate <=> Glyoxylate. (S)-Malate + CoA <=> Acetyl-CoA + H2O + Glyoxylate (R00472, EC 2.3.3.9). Catalysed by malate synthase: ACO34A_00245.
* Pyruvate <=> Acetyl-CoA. Pyruvate + CoA + NAD+ <=> Acetyl-CoA + CO2 + NADH + H+ (R00209, EC 1.2.1.104). Catalysed by pyruvate dehydrogenase E1 component subunit alpha: ACO34A_10805; pyruvate dehydrogenase E1 component subunit beta: ACO34A_10810, ACO34A_19480; dihydrolipoyl dehydrogenase: ACO34A_10835, ACO34A_21170; pyruvate dehydrogenase E2 component (dihydrolipoyllysine-residue acetyltransferase): ACO34A_26425, ACO34A_26950.
* 4-Methylcatechol <=> 3-Methyl-cis,cis-hexadienedioate. 4-Methylcatechol + Oxygen <=> 3-Methyl-cis,cis-hexadienedioate (R05299, EC 1.13.11.1). Catalysed by catechol 1,2-dioxygenase: ACO34A_23380.
* L-Glutamate <=> L-Glutamine. 2 L-Glutamate + NADP+ <=> L-Glutamine + 2-Oxoglutarate + NADPH + H+ (R00114, EC 1.4.1.13). Catalysed by glutamate synthase (NADPH) small chain: gltD.
* 2-Oxoglutarate <=> Succinyl-CoA. 2-Oxoglutarate + CoA + NAD+ <=> Succinyl-CoA + CO2 + NADH + H+ (R08549, EC 1.2.1.105). Catalysed by dihydrolipoyl dehydrogenase: ACO34A_10835, ACO34A_21170.
* 3-Phospho-D-glycerate <=> 3-Phosphonooxypyruvate. 3-Phospho-D-glycerate + NAD+ <=> 3-Phosphonooxypyruvate + NADH + H+ (R01513, EC 1.1.1.95). Catalysed by D-3-phosphoglycerate dehydrogenase / 2-oxoglutarate reductase: ACO34A_16350.
* D-Ribose 5-phosphate <=> 5-Phospho-alpha-D-ribose 1-diphosphate. ATP + D-Ribose 5-phosphate <=> AMP + 5-Phospho-alpha-D-ribose 1-diphosphate (R01049, EC 2.7.6.1). Catalysed by ribose-phosphate pyrophosphokinase: ACO34A_14715.
* D-Lysine <=> 6-Amino-2-oxohexanoate. D-Lysine + 2-Oxo acid <=> 6-Amino-2-oxohexanoate + D-Amino acid (R02851, EC 2.6.1.21). Catalysed by D-alanine transaminase: ACO34A_13940.
* L-Serine <=> 5,10-Methylenetetrahydromethanopterin. L-Serine + 5,6,7,8-Tetrahydromethanopterin <=> 5,10-Methylenetetrahydromethanopterin + Glycine + H2O (R09099, EC 2.1.2.1). Catalysed by glycine hydroxymethyltransferase: glyA.
* 4-Nitrophenol <=> 4-Nitrocatechol. 4-Nitrophenol + Oxygen + NADH + H+ <=> 4-Nitrocatechol + NAD+ + H2O (R03023, EC 1.14.13.29). Catalysed by 4-nitrophenol 2-monooxygenase / 4-nitrocatechol 4-monooxygenase, oxygenase component: ACO34A_22790.
* S-(Hydroxymethyl)glutathione <=> S-Formylglutathione. S-(Hydroxymethyl)glutathione + NAD+ <=> S-Formylglutathione + NADH + H+ (R06983, EC 1.1.1.284). Catalysed by S-(hydroxymethyl)glutathione dehydrogenase / alcohol dehydrogenase: ACO34A_18375.
* Methylamine <=> N-Methyl-L-glutamate. Methylamine + L-Glutamate <=> Ammonia + N-Methyl-L-glutamate (R01586, EC 2.1.1.21). Catalysed by methylamine---glutamate N-methyltransferase subunit B: ACO34A_19835.
* L-Aspartate 4-semialdehyde <=> (2S,4S)-4-Hydroxy-2,3,4,5-tetrahydrodipicolinate. L-Aspartate 4-semialdehyde + Pyruvate <=> (2S,4S)-4-Hydroxy-2,3,4,5-tetrahydrodipicolinate + H2O (R10147, EC 4.3.3.7). Catalysed by 4-hydroxy-tetrahydrodipicolinate synthase: ACO34A_24390.
* Urea <=> HCO3- + Ammonia. Urea + 2 H2O <=> HCO3- + 2 Ammonia (R13420, EC 3.5.1.5). Catalysed by urease subunit beta: ACO34A_15855.
* Ammonia <=> L-Glutamine. ATP + L-Glutamate + Ammonia <=> ADP + Orthophosphate + L-Glutamine (R00253, EC 6.3.1.2). Catalysed by glutamine synthetase: ACO34A_04855.
* Acrylic acid <=> Propenoyl-CoA. Acetyl-CoA + Acrylic acid <=> Acetate + Propenoyl-CoA (R05509, EC 2.8.3.12). Catalysed by glutaconate CoA-transferase, subunit B: ACO34A_24615.
* Acrylamide <=> Acrylonitrile. Acrylamide <=> Acrylonitrile + H2O (R05379, EC 4.2.1.84). Catalysed by nitrile hydratase subunit alpha: ACO34A_13435.
* 3-Oxoadipate <=> 2-Maleylacetate. 3-Oxoadipate + NAD+ <=> 2-Maleylacetate + NADH + H+ (R02988, EC 1.3.1.32). Catalysed by maleylacetate reductase: ACO34A_00425.
* 3-Oxoadipate <=> 2-Maleylacetate. 3-Oxoadipate + NADP+ <=> 2-Maleylacetate + NADPH + H+ (R02989, EC 1.3.1.32). Catalysed by maleylacetate reductase: ACO34A_00425.
* Thiosulfate <=> Sulfite. Thiosulfate + Cyanide ion <=> Sulfite + Thiocyanate (R01931, EC 2.8.1.1). Catalysed by thiosulfate/3-mercaptopyruvate sulfurtransferase: ACO34A_10030, ACO34A_19030.
* Carbamoyl phosphate <=> Ammonia + CO2. ATP + Ammonia + HCO3- <=> ADP + Carbamoyl phosphate + H2O (R00150, EC 2.7.2.2). Catalysed by carbamate kinase: ACO34A_26530.
* O-Phospho-L-serine <=> L-Serine. O-Phospho-L-serine + H2O <=> L-Serine + Orthophosphate (R00582, EC 3.1.3.3). Catalysed by phosphoserine phosphatase: ACO34A_13475; phosphoserine phosphatase: ACO34A_05020.
* Ethanol <=> Acetaldehyde. Ethanol + NAD+ <=> Acetaldehyde + NADH + H+ (R00754, EC 1.1.1.1). Catalysed by S-(hydroxymethyl)glutathione dehydrogenase / alcohol dehydrogenase: ACO34A_18375; alcohol dehydrogenase, propanol-preferring: ACO34A_05145.
* D-Glucono-1,5-lactone <=> D-Gluconic acid. D-Glucono-1,5-lactone + H2O <=> D-Gluconic acid (R01519, EC 3.1.1.17). Catalysed by gluconolactonase: ACO34A_22655.
* D-Glucose 1-phosphate <=> alpha-D-Glucose 6-phosphate (R00959, EC 5.4.2.2). Catalysed by phosphoglucomutase: ACO34A_16980.
* L-Rhamnose <=> L-Rhamnulose (R02437, EC 5.3.1.14). Catalysed by L-rhamnose isomerase / sugar isomerase: ACO34A_27425.
* (S)-Lactaldehyde <=> (S)-Lactate. (S)-Lactaldehyde + NAD+ + H2O <=> (S)-Lactate + NADH + H+ (R01446, EC 1.2.1.22). Catalysed by lactaldehyde dehydrogenase / glycolaldehyde dehydrogenase: ACO34A_21090.
* epsilon-Caprolactone <=> 6-Hydroxyhexanoic acid. epsilon-Caprolactone + H2O <=> 6-Hydroxyhexanoic acid (R03751, EC 3.1.1.17). Catalysed by gluconolactonase: ACO34A_22655.
* 3-Hydroxy-3-(4-methylpent-3-en-1-yl)glutaryl-CoA <=> 7-Methyl-3-oxo-6-octenoyl-CoA. 3-Hydroxy-3-(4-methylpent-3-en-1-yl)glutaryl-CoA <=> 7-Methyl-3-oxo-6-octenoyl-CoA + Acetate (R08090, EC 4.1.3.4). Catalysed by hydroxymethylglutaryl-CoA lyase: ACO34A_19080.
* 2-Chloromaleylacetate <=> 2-Maleylacetate. 2-Chloromaleylacetate + NADH <=> 2-Maleylacetate + NAD+ + Cl- (R05355, EC 1.3.1.32). Catalysed by maleylacetate reductase: ACO34A_00425.
* Protoanemonin <=> cis-Acetylacrylate. Protoanemonin + H2O <=> cis-Acetylacrylate (R05510, EC 3.1.1.45). Catalysed by carboxymethylenebutenolidase: ACO34A_05140.
* 2-Bromomaleylacetate <=> 2-Maleylacetate. 2-Bromomaleylacetate + NADH + H+ <=> 2-Maleylacetate + NAD+ + Bromide (R07781, EC 1.3.1.32). Catalysed by maleylacetate reductase: ACO34A_00425.
* N-Succinyl-LL-2,6-diaminoheptanedioate <=> N-Succinyl-2-L-amino-6-oxoheptanedioate. N-Succinyl-LL-2,6-diaminoheptanedioate + 2-Oxoglutarate <=> N-Succinyl-2-L-amino-6-oxoheptanedioate + L-Glutamate (R04475, EC 2.6.1.17). Catalysed by acetylornithine/N-succinyldiaminopimelate aminotransferase: ACO34A_03420.
* cis-4-Carboxymethylenebut-2-en-4-olide <=> 2-Maleylacetate. cis-4-Carboxymethylenebut-2-en-4-olide + H2O <=> 2-Maleylacetate (R03893, EC 3.1.1.45). Catalysed by carboxymethylenebutenolidase: ACO34A_05140.
* Chloroacetic acid <=> Glycolate. Chloroacetic acid + H2O <=> Glycolate + Hydrochloric acid (R05287, EC 3.8.1.2). Catalysed by 2-haloacid dehalogenase: ACO34A_06060.
* trans-3-Chloro-2-propene-1-ol <=> trans-3-Chloroallyl aldehyde. trans-3-Chloro-2-propene-1-ol + NAD+ <=> trans-3-Chloroallyl aldehyde + NADH + H+ (R05233, EC 1.1.1.1). Catalysed by S-(hydroxymethyl)glutathione dehydrogenase / alcohol dehydrogenase: ACO34A_18375; alcohol dehydrogenase, propanol-preferring: ACO34A_05145.
* cis-3-Chloro-2-propene-1-ol <=> cis-3-Chloroallyl aldehyde. cis-3-Chloro-2-propene-1-ol + NAD+ <=> cis-3-Chloroallyl aldehyde + NADH + H+ (R05234, EC 1.1.1.1). Catalysed by S-(hydroxymethyl)glutathione dehydrogenase / alcohol dehydrogenase: ACO34A_18375; alcohol dehydrogenase, propanol-preferring: ACO34A_05145.
* 4-Hydroxyphthalate <=> 3-Hydroxybenzoate. 4-Hydroxyphthalate <=> 3-Hydroxybenzoate + CO2 (R05375, EC 4.1.1.55). Catalysed by 4,5-dihydroxyphthalate decarboxylase: ACO34A_25485.
* Phenylacetaldehyde <=> Phenylacetic acid. Phenylacetaldehyde + NAD+ + H2O <=> Phenylacetic acid + NADH + H+ (R02536, EC 1.2.1.39). Catalysed by phenylacetaldehyde dehydrogenase: ACO34A_00435.
* 4-Chlorocatechol <=> 3-Chloro-cis,cis-muconate. 4-Chlorocatechol + Oxygen <=> 3-Chloro-cis,cis-muconate (R04258, EC 1.13.11.1). Catalysed by catechol 1,2-dioxygenase: ACO34A_23380.
* Lactoyl-CoA <=> (S)-Lactate. Lactoyl-CoA + Acetate <=> (S)-Lactate + Acetyl-CoA (R05508, EC 2.8.3.1). Catalysed by propionate CoA-transferase: ACO34A_28200.
* cis-2-Chloro-4-carboxymethylenebut-2-en-1,4-olide <=> 2-Chloromaleylacetate. cis-2-Chloro-4-carboxymethylenebut-2-en-1,4-olide + H2O <=> 2-Chloromaleylacetate (R05511, EC 3.1.1.45). Catalysed by carboxymethylenebutenolidase: ACO34A_05140.
* trans-4-Carboxymethylenebut-2-en-4-olide <=> 2-Maleylacetate. trans-4-Carboxymethylenebut-2-en-4-olide + H2O <=> 2-Maleylacetate (R06838, EC 3.1.1.45). Catalysed by carboxymethylenebutenolidase: ACO34A_05140.
* 2-Carboxybenzaldehyde <=> Phthalate. 2-Carboxybenzaldehyde + NAD+ + H2O <=> Phthalate + NADH + H+ (R05643, EC 1.2.1.78). Catalysed by 2-formylbenzoate dehydrogenase: ACO34A_03125.
* 2,5-Dichloro-carboxymethylenebut-2-en-4-olide <=> 2,5-Dichloro-4-oxohex-2-enedioate. 2,5-Dichloro-carboxymethylenebut-2-en-4-olide + H2O <=> 2,5-Dichloro-4-oxohex-2-enedioate (R06835, EC 3.1.1.45). Catalysed by carboxymethylenebutenolidase: ACO34A_05140.
* 2,5-Dichloro-4-oxohex-2-enedioate <=> 2-Chloro-3-oxoadipate. 2,5-Dichloro-4-oxohex-2-enedioate + 2 NADH + 2 H+ <=> 2-Chloro-3-oxoadipate + Hydrochloric acid + 2 NAD+ (R06848, EC 1.3.1.32). Catalysed by maleylacetate reductase: ACO34A_00425.
* 1-Hydroxymethylnaphthalene <=> 1-Naphthaldehyde. 1-Hydroxymethylnaphthalene + NAD+ <=> 1-Naphthaldehyde + NADH + H+ (R06917, EC 1.1.1.1). Catalysed by S-(hydroxymethyl)glutathione dehydrogenase / alcohol dehydrogenase: ACO34A_18375; alcohol dehydrogenase, propanol-preferring: ACO34A_05145.
* (2-Naphthyl)methanol <=> 2-Naphthaldehyde. (2-Naphthyl)methanol + NAD+ <=> 2-Naphthaldehyde + NADH + H+ (R06927, EC 1.1.1.1). Catalysed by S-(hydroxymethyl)glutathione dehydrogenase / alcohol dehydrogenase: ACO34A_18375; alcohol dehydrogenase, propanol-preferring: ACO34A_05145.
* Phenylacetonitrile <=> 2-Phenylacetamide. Phenylacetonitrile + H2O <=> 2-Phenylacetamide (R07854, EC 4.2.1.84). Catalysed by nitrile hydratase subunit alpha: ACO34A_13435.
* Bromoxynil <=> 3,5-Dibromo-4-hydroxybenzamide. Bromoxynil + H2O <=> 3,5-Dibromo-4-hydroxybenzamide (R07780, EC 4.2.1.84). Catalysed by nitrile hydratase subunit alpha: ACO34A_13435.
* Benzonitrile <=> Benzamide. Benzonitrile + H2O <=> Benzamide (R05596, EC 4.2.1.84). Catalysed by nitrile hydratase subunit alpha: ACO34A_13435.
* Trinitrotoluene <=> 4-Hydroxylamino-2,6-dinitrotoluene. Trinitrotoluene + 2 NADPH + 2 H+ <=> 4-Hydroxylamino-2,6-dinitrotoluene + 2 NADP+ + H2O (R08014, EC 1.-.-.-). Catalysed by N-ethylmaleimide reductase: ACO34A_29315.
* Trinitrotoluene <=> 4-Hydroxylamino-2,6-dinitrotoluene. Trinitrotoluene + 2 NADH + 2 H+ <=> 4-Hydroxylamino-2,6-dinitrotoluene + 2 NAD+ + H2O (R08017, EC 1.-.-.-). Catalysed by N-ethylmaleimide reductase: ACO34A_29315.
* Trinitrotoluene <=> 2-Hydroxylamino-4,6-dinitrotoluene. Trinitrotoluene + 2 NADH + 2 H+ <=> 2-Hydroxylamino-4,6-dinitrotoluene + 2 NAD+ + H2O (R08042, EC 1.-.-.-). Catalysed by N-ethylmaleimide reductase: ACO34A_29315.
* 3-Fluorocatechol <=> 2-Fluoro-cis,cis-muconate. 3-Fluorocatechol + Oxygen <=> 2-Fluoro-cis,cis-muconate (R08114, EC 1.13.11.1). Catalysed by catechol 1,2-dioxygenase: ACO34A_23380.
* 5-Fluoromuconolactone <=> 2-Maleylacetate. 5-Fluoromuconolactone + H2O <=> 2-Maleylacetate + Hydrofluoric acid (R08120, EC 3.1.1.45). Catalysed by carboxymethylenebutenolidase: ACO34A_05140.
* 4-Fluorocatechol <=> 3-Fluoro-cis,cis-muconate. 4-Fluorocatechol + Oxygen <=> 3-Fluoro-cis,cis-muconate (R08115, EC 1.13.11.1). Catalysed by catechol 1,2-dioxygenase: ACO34A_23380.
* 4-Fluoromuconolactone <=> 2-Maleylacetate. 4-Fluoromuconolactone + H2O <=> 2-Maleylacetate + Hydrofluoric acid (R08121, EC 3.1.1.45). Catalysed by carboxymethylenebutenolidase: ACO34A_05140.
* Tetrachlorocatechol <=> Tetrachloro-cis,cis-muconate. Tetrachlorocatechol + Oxygen <=> Tetrachloro-cis,cis-muconate (R09134, EC 1.13.11.1). Catalysed by catechol 1,2-dioxygenase: ACO34A_23380.
* 2,3,5-Trichlorodienelactone <=> 2,3,5-Trichloromaleylacetate. 2,3,5-Trichlorodienelactone + H2O <=> 2,3,5-Trichloromaleylacetate (R09136, EC 3.1.1.45). Catalysed by carboxymethylenebutenolidase: ACO34A_05140.
* 2,3,5-Trichloromaleylacetate <=> 2,4-Dichloro-3-oxoadipate. 2,3,5-Trichloromaleylacetate + 2 NADH + 2 H+ <=> 2,4-Dichloro-3-oxoadipate + 2 NAD+ + Hydrochloric acid (R09137, EC 1.3.1.32). Catalysed by maleylacetate reductase: ACO34A_00425.
* 2,3,5-Trichloromaleylacetate <=> 2,4-Dichloro-3-oxoadipate. 2,3,5-Trichloromaleylacetate + 2 NADPH + 2 H+ <=> 2,4-Dichloro-3-oxoadipate + 2 NADP+ + Hydrochloric acid (R09138, EC 1.3.1.32). Catalysed by maleylacetate reductase: ACO34A_00425.
* 3-Chloro-2-methyldienelactone <=> 3-Chloro-2-methylmaleylacetate. 3-Chloro-2-methyldienelactone + H2O <=> 3-Chloro-2-methylmaleylacetate (R09220, EC 3.1.1.45). Catalysed by carboxymethylenebutenolidase: ACO34A_05140.
* 2-Chloro-5-methyl-cis-dienelactone <=> 2-Chloro-5-methylmaleylacetate. 2-Chloro-5-methyl-cis-dienelactone + H2O <=> 2-Chloro-5-methylmaleylacetate (R09222, EC 3.1.1.45). Catalysed by carboxymethylenebutenolidase: ACO34A_05140.
* 2-Chloro-5-methylmaleylacetate <=> 5-Methylmaleylacetate. 2-Chloro-5-methylmaleylacetate + NADH + H+ <=> 5-Methylmaleylacetate + NAD+ + Hydrochloric acid (R09223, EC 1.3.1.32). Catalysed by maleylacetate reductase: ACO34A_00425.
* 5-Methylmaleylacetate <=> 2-Methyl-3-oxoadipate. 5-Methylmaleylacetate + NADH + H+ <=> 2-Methyl-3-oxoadipate + NAD+ (R09224, EC 1.3.1.32). Catalysed by maleylacetate reductase: ACO34A_00425.
* Resorcinol <=> Benzene-1,2,4-triol. Resorcinol + Oxygen + NADPH + H+ <=> Benzene-1,2,4-triol + NADP+ + H2O (R05249, EC 1.14.13.219). Catalysed by resorcinol 4-hydroxylase (NADPH): ACO34A_19190.

[Modules complete in this genome]
* Entner-Doudoroff pathway, glucose-6P => glyceraldehyde-3P + pyruvate (M00008)
* Catechol ortho-cleavage, catechol => 3-oxoadipate (M00568)
* Phosphate acetyltransferase-acetate kinase pathway, acetyl-CoA => acetate (M00579)
